One subsystem of ecoli_k12 (kshitijtandon/fisabio-gapseq-workshop), a genome-scale metabolic model of an organism or community that the file does not name: 113 reactions and 13 genes.

1. Succinyl-CoA:acetyl-CoA C-acyltransferase, EC 2.3.1.16
   CoA + 3-Oxoadipyl-CoA => Acetyl-CoA + Succinyl-CoA  (cytosol)
   Genes: NP_415915.1 or NP_416728.1 or NP_416844.1 or NP_417321.2 or YP_026272.1
   KEGG R00829; MetaNetX MNXR94967

2. Acetyl-CoA:acetyl-CoA C-acetyltransferase, EC 2.3.1.16, 2.3.1.9
   2 Acetyl-CoA <=> CoA + Acetoacetyl-CoA  (cytosol)
   Genes: NP_415915.1 or NP_416728.1 or NP_416844.1 or NP_417321.2 or YP_026272.1
   KEGG R00238; MetaNetX MNXR95194

3. (S)-3-Hydroxybutanoyl-CoA:NAD+ oxidoreductase, EC 1.1.1.35
   NAD + (S)-3-Hydroxybutyryl-CoA <=> H+ + NADH + Acetoacetyl-CoA  (cytosol)
   Genes: NP_415913.1 and (NP_416843.1 or NP_418288.1)
   KEGG R01975; MetaNetX MNXR100541

4. acetyl-CoA:propanoyl-CoA 2-C-acetyltransferase, EC 2.3.1.16
   Acetyl-CoA + Propionyl-CoA <=> CoA + 2-Methylacetoacetyl-CoA  (cytosol)
   Genes: NP_415915.1 or NP_416728.1 or NP_416844.1 or NP_417321.2 or YP_026272.1
   KEGG R00927; MetaNetX MNXR95195

5. butanoyl-CoA:acetyl-CoA C-butanoyltransferase, EC 2.3.1.16, 2.3.1.9
   Acetyl-CoA + Butyryl-CoA <=> CoA + 3-Oxohexanoyl-CoA  (cytosol)
   Genes: NP_415915.1 or NP_416728.1 or NP_416844.1 or NP_417321.2 or YP_026272.1
   KEGG R01177; MetaNetX MNXR95196

6. (S)-Hydroxyhexanoyl-CoA:NAD+ oxidoreductase, EC 1.1.1.35
   NAD + (S)-Hydroxyhexanoyl-CoA <=> H+ + NADH + 3-Oxohexanoyl-CoA  (cytosol)
   Genes: NP_415913.1 and (NP_416843.1 or NP_418288.1)
   KEGG R04748; MetaNetX MNXR100543

7. Octanoyl-CoA:acetyl-CoA C-acyltransferase, EC 2.3.1.16
   Acetyl-CoA + Octanoyl-CoA <=> CoA + 3-Oxodecanoyl-CoA  (cytosol)
   Genes: NP_415915.1 or NP_416728.1 or NP_416844.1 or NP_417321.2 or YP_026272.1
   KEGG R03778; MetaNetX MNXR95198

8. (S)-Hydroxydecanoyl-CoA:NAD+ oxidoreductase, EC 1.1.1.35
   NAD + (S)-Hydroxydecanoyl-CoA <=> H+ + NADH + 3-Oxodecanoyl-CoA  (cytosol)
   Genes: NP_415913.1 and (NP_416843.1 or NP_418288.1)
   KEGG R04743; MetaNetX MNXR100545

9. myristoyl-CoA:acetylCoA C-myristoyltransferase, EC 2.3.1.16
   Acetyl-CoA + Myristoyl-CoA <=> CoA + 3-Oxopalmitoyl-CoA  (cytosol)
   Genes: NP_415915.1 or NP_416728.1 or NP_416844.1 or NP_417321.2 or YP_026272.1
   KEGG R03991; MetaNetX MNXR95203

10. (S)-3-Hydroxyhexadecanoyl-CoA:NAD+ oxidoreductase, EC 1.1.1.35
   NAD + (S)-3-Hydroxyhexadecanoyl-CoA <=> H+ + NADH + 3-Oxopalmitoyl-CoA  (cytosol)
   Genes: NP_415913.1 and (NP_416843.1 or NP_418288.1)
   KEGG R04737; MetaNetX MNXR100548

11. Decanoyl-CoA:acetyl-CoA C-acyltransferase, EC 2.3.1.16
   Acetyl-CoA + Decanoyl-CoA <=> CoA + 3-Oxododecanoyl-CoA  (cytosol)
   Genes: NP_415915.1 or NP_416728.1 or NP_416844.1 or NP_417321.2 or YP_026272.1
   KEGG R04742; MetaNetX MNXR95200

12. (S)-3-Hydroxydodecanoyl-CoA:NAD+ oxidoreductase, EC 1.1.1.35
   NAD + (S)-3-Hydroxydodecanoyl-CoA <=> H+ + NADH + 3-Oxododecanoyl-CoA  (cytosol)
   Genes: NP_415913.1 and (NP_416843.1 or NP_418288.1)
   KEGG R04741; MetaNetX MNXR100546

13. Hexanoyl-CoA:acetyl-CoA C-acyltransferase, EC 2.3.1.16
   Acetyl-CoA + Hexanoyl-CoA <=> CoA + 3-Oxooctanoyl-CoA  (cytosol)
   Genes: NP_415915.1 or NP_416728.1 or NP_416844.1 or NP_417321.2 or YP_026272.1
   KEGG R04747; MetaNetX MNXR109092

14. (S)-Hydroxyoctanoyl-CoA:NAD+ oxidoreductase, EC 1.1.1.35
   NAD + (S)-Hydroxyoctanoyl-CoA <=> H+ + NADH + 3-Oxooctanoyl-CoA  (cytosol)
   Genes: NP_415913.1 and (NP_416843.1 or NP_418288.1)
   KEGG R04745; MetaNetX MNXR100544

15. rxn03796, EC 2.3.1.16
   CoA + Benzoyl acetyl-CoA <=> H+ + Acetyl-CoA + Benzoyl-CoA  (cytosol)
   Genes: NP_415915.1 or NP_416728.1 or NP_416844.1 or NP_417321.2 or YP_026272.1
   KEGG R05506; MetaNetX MNXR109642

16. Acyl-CoA:acetyl-CoA C-acyltransferase, EC 2.3.1.16
   Acetyl-CoA + Acyl-CoA <=> CoA + 3-Oxoacyl-CoA  (cytosol)
   Genes: NP_415915.1 or NP_416728.1 or NP_416844.1 or NP_417321.2 or YP_026272.1
   KEGG R00391; MetaNetX MNXR100928

17. (3S)-3-Hydroxyacyl-CoA:NAD+ oxidoreductase, EC 1.1.1.35
   NAD + (S)-3-Hydroxyacyl-CoA <=> H+ + NADH + 3-Oxoacyl-CoA  (cytosol)
   Genes: NP_415913.1 and (NP_416843.1 or NP_418288.1)
   KEGG R01778; MetaNetX MNXR100551

18. Lauroyl-CoA:acetyl-CoA C-acyltransferase, EC 2.3.1.16
   Acetyl-CoA + Lauroyl-CoA <=> CoA + 3-Oxotetradecanoyl-CoA  (cytosol)
   Genes: NP_415915.1 or NP_416728.1 or NP_416844.1 or NP_417321.2 or YP_026272.1
   KEGG R03858; MetaNetX MNXR95201

19. (S)-3-Hydroxytetradecanoyl-CoA:NAD+ oxidoreductase, EC 1.1.1.35
   H+ + NADH + 3-Oxotetradecanoyl-CoA => NAD + (S)-3-Hydroxytetradecanoyl-CoA  (cytosol)
   Genes: NP_415913.1 and (NP_416843.1 or NP_418288.1)
   KEGG R04739; MetaNetX MNXR100547

20. (S)-3-Hydroxytetradecanoyl-CoA hydro-lyase, EC 4.2.1.17
   (S)-3-Hydroxytetradecanoyl-CoA <=> H2O + (2E)-Tetradecenoyl-CoA  (cytosol)
   Genes: (NP_415911.1 or NP_415912.1) and (NP_416843.1 or NP_418288.1)
   KEGG R04740; MetaNetX MNXR97891

21. Tetradecanoyl-CoA:(acceptor) 2,3-oxidoreductase, EC 1.3.8.8
   H+ + FAD + Myristoyl-CoA <=> FADH2 + (2E)-Tetradecenoyl-CoA  (cytosol)
   Genes: NP_414756.2
   KEGG R03990; MetaNetX MNXR95300

22. rxn07681, EC 2.3.1.16
   Acetyl-CoA + OPC6-CoA <=> CoA + 3-Oxo-OPC8-CoA  (cytosol)
   Genes: NP_415915.1 or NP_416728.1 or NP_416844.1 or NP_417321.2 or YP_026272.1
   KEGG R07891; MetaNetX MNXR111474

23. rxn07680, EC 1.1.1.35
   NAD + 3-Hydroxy-OPC8-CoA <=> H+ + NADH + 3-Oxo-OPC8-CoA  (cytosol)
   Genes: NP_415913.1 and (NP_416843.1 or NP_418288.1)
   KEGG R07890; MetaNetX MNXR111473

24. rxn07685, EC 2.3.1.16
   Acetyl-CoA + OPC4-CoA <=> CoA + 3-Oxo-OPC6-CoA  (cytosol)
   Genes: NP_415915.1 or NP_416728.1 or NP_416844.1 or NP_417321.2 or YP_026272.1
   KEGG R07895; MetaNetX MNXR111478

25. rxn07684, EC 1.1.1.35
   NAD + 3-Hydroxy-OPC6-CoA <=> H+ + NADH + 3-Oxo-OPC6-CoA  (cytosol)
   Genes: NP_415913.1 and (NP_416843.1 or NP_418288.1)
   KEGG R07894; MetaNetX MNXR111477

26. rxn07689, EC 2.3.1.16
   Acetyl-CoA + (+)-7-Isojasmonic acid CoA <=> CoA + 3-Oxo-OPC4-CoA  (cytosol)
   Genes: NP_415915.1 or NP_416728.1 or NP_416844.1 or NP_417321.2 or YP_026272.1
   KEGG R07899; MetaNetX MNXR111482

27. rxn07688, EC 1.1.1.35
   NAD + 3-Hydroxy-OPC4-CoA <=> H+ + NADH + 3-Oxo-OPC4-CoA  (cytosol)
   Genes: NP_415913.1 and (NP_416843.1 or NP_418288.1)
   KEGG R07898; MetaNetX MNXR111481

28. rxn07727, EC 2.3.1.16
   Acetyl-CoA + (4Z,7Z,10Z,13Z,16Z,19Z)-Docosahexaenoyl-CoA <=> CoA + (6Z,9Z,12Z,15Z,18Z,21Z)-3-Oxotetracosahexa-6,9,12,15,18,21-enoyl-CoA  (cytosol)
   Genes: NP_415915.1 or NP_416728.1 or NP_416844.1 or NP_417321.2 or YP_026272.1
   KEGG R07937; MetaNetX MNXR111520

29. rxn07726, EC 1.1.1.35, 1.1.1.211
   NAD + (6Z,9Z,12Z,15Z,18Z,21Z)-3-Hydroxytetracosahexa-6,9,12,15,18,21- enoyl-CoA <=> H+ + NADH + (6Z,9Z,12Z,15Z,18Z,21Z)-3-Oxotetracosahexa-6,9,12,15,18,21-enoyl-CoA  (cytosol)
   Genes: NP_415913.1 and (NP_416843.1 or NP_418288.1)
   KEGG R07936; MetaNetX MNXR111519

30. rxn07743, EC 2.3.1.16
   Acetyl-CoA + (4Z,7Z,10Z,13Z,16Z)-Docosapentaenoyl-CoA <=> CoA + (6Z,9Z,12Z,15Z,18Z)-3-Oxotetracosapenta-6,9,12,15,18-enoyl-CoA  (cytosol)
   Genes: NP_415915.1 or NP_416728.1 or NP_416844.1 or NP_417321.2 or YP_026272.1
   KEGG R07953; MetaNetX MNXR111536

31. rxn07742, EC 1.1.1.35, 1.1.1.211
   NAD + (6Z,9Z,12Z,15Z,18Z)-3-Hydroxytetracosapenta-6,9,12,15,18-enoyl-CoA <=> H+ + NADH + (6Z,9Z,12Z,15Z,18Z)-3-Oxotetracosapenta-6,9,12,15,18-enoyl-CoA  (cytosol)
   Genes: NP_415913.1 and (NP_416843.1 or NP_418288.1)
   KEGG R07952; MetaNetX MNXR111535

32. 7-methyl-3-oxo-6-octenoyl-CoA:acetyl-CoA C-acyltransferase, EC 2.3.1.16
   CoA + 7-Methyl-3-oxo-6-octenoyl-CoA <=> Acetyl-CoA + 5-Methylhex-4-enoyl-CoA  (cytosol)
   Genes: NP_415915.1 or NP_416728.1 or NP_416844.1 or NP_417321.2 or YP_026272.1
   KEGG R08091; MetaNetX MNXR111670

33. 3-methylcrotonyl-CoA:acetyl-CoA C-acyltransferase, EC 2.3.1.16
   CoA + 5-Methyl-3-oxo-4-hexenoyl-CoA <=> H+ + Acetyl-CoA + Dimethylacryloyl-CoA  (cytosol)
   Genes: NP_415915.1 or NP_416728.1 or NP_416844.1 or NP_417321.2 or YP_026272.1
   KEGG R08095; MetaNetX MNXR111674

34. 3-Hydroxyisopentyl-CoA hydro-lyase, EC 4.2.1.17
   3-Hydroxyisovaleryl-CoA <=> H2O + H+ + Dimethylacryloyl-CoA  (cytosol)
   Genes: (NP_415911.1 or NP_415912.1) and (NP_416843.1 or NP_418288.1)
   KEGG R04137; MetaNetX MNXR97882

35. Butanoate:CoA ligase (AMP-forming), EC 6.2.1.2, 6.2.1.3
   ATP + CoA + Butyrate => PPi + H+ + AMP + Butyryl-CoA  (cytosol)
   Genes: NP_414579.4 or NP_416319.1
   KEGG R01176; MetaNetX MNXR106852

36. Palmitate:CoA ligase (AMP-forming), EC 6.2.1.2, 6.2.1.3
   ATP + CoA + Palmitate => PPi + H+ + AMP + Palmitoyl-CoA  (cytosol)
   Genes: NP_414579.4 or NP_416319.1
   KEGG R01280; MetaNetX MNXR99153

37. Palmitoyl-CoA:oxygen 2-oxidoreductase, EC 1.3.8.8
   H+ + FAD + Palmitoyl-CoA => FADH2 + (2E)-Hexadecenoyl-CoA  (cytosol)
   Genes: NP_414756.2
   KEGG R01279; MetaNetX MNXR95301

38. (S)-3-Hydroxyhexadecanoyl-CoA hydro-lyase, EC 4.2.1.17
   (S)-3-Hydroxyhexadecanoyl-CoA <=> H2O + (2E)-Hexadecenoyl-CoA  (cytosol)
   Genes: (NP_415911.1 or NP_415912.1) and (NP_416843.1 or NP_418288.1)
   KEGG R04738; MetaNetX MNXR97892

39. 2-Methylpropanoyl-CoA:oxygen 2,3-oxidoreductase, EC 1.3.8.1
   O2 + 2 Isobutyryl-CoA => 2 H2O + 2 Methacrylyl-CoA  (cytosol)

40. (S)-3-Hydroxyisobutyryl-CoA hydro-lyase, EC 4.2.1.17
   H2O + Methacrylyl-CoA <=> (S)-3-Hydroxyisobutyryl-CoA  (cytosol)
   Genes: (NP_415911.1 or NP_415912.1) and (NP_416843.1 or NP_418288.1)
   MetaNetX MNXR97885

41. Enoyl-CoA hydratase, EC 4.2.1.17
   H2O + H+ + Methacrylyl-CoA <=> 3-Hydroxyisobutyryl-CoA  (cytosol)
   Genes: (NP_415911.1 or NP_415912.1) and (NP_416843.1 or NP_418288.1)

42. (S)-3-Hydroxybutanoyl-CoA hydro-lyase, EC 4.2.1.55
   (S)-3-Hydroxybutyryl-CoA <=> H2O + Crotonyl-CoA  (cytosol)
   KEGG R03026; MetaNetX MNXR97883

43. Butanoyl-CoA:oxygen 2-oxidoreductase, EC 1.3.8.1
   Crotonyl-CoA + FADH2 => H+ + FAD + Butyryl-CoA  (cytosol)
   KEGG R01175; MetaNetX MNXR95302

44. (3R)-3-Hydroxybutanoyl-CoA hydro-lyase, EC 4.2.1.55
   (R)-3-Hydroxybutanoyl-CoA <=> H2O + Crotonyl-CoA  (cytosol)
   KEGG R03027; MetaNetX MNXR107898

45. rxn03874, EC 4.2.1.55
   H2O + H+ + Crotonyl-CoA <=> 3-Hydroxybutanoyl-CoA  (cytosol)
   KEGG R05595; MetaNetX MNXR109706

46. 3-Hydroxypropionyl-CoA hydro-lyase, EC 4.2.1.17
   3-Hydroxypropanoyl-CoA <=> H2O + Acrylyl-CoA  (cytosol)
   Genes: (NP_415911.1 or NP_415912.1) and (NP_416843.1 or NP_418288.1)
   KEGG R03045; MetaNetX MNXR100691

47. (S)-2-methylbutanoyl-CoA:oxygen 2,3-oxidoreductase, EC 1.3.8.1
   O2 + 2 2-Methylbutyryl-CoA => 2 H2O + 2 Tiglyl-CoA  (cytosol)

48. (2S,3S)-3-Hydroxy-2-methylbutanoyl-CoA hydro-liase, EC 4.2.1.17
   2-methyl-3-hydroxy-butyryl-CoA <=> H2O + Tiglyl-CoA  (cytosol)
   Genes: (NP_415911.1 or NP_415912.1) and (NP_416843.1 or NP_418288.1)
   KEGG R04204; MetaNetX MNXR97894

49. Enoyl-CoA-hydratase-1, EC 4.2.1.17
   H2O + H+ + Tiglyl-CoA <=> 3-Hydroxy-2-methyl-butyryl-CoA  (cytosol)
   Genes: (NP_415911.1 or NP_415912.1) and (NP_416843.1 or NP_418288.1)

50. 3-cis-Dodecenoyl-CoA delta3-cis-delta2-trans-isomerase, EC 5.3.3.8
   (3Z)-Dodecenoyl-CoA <=> H+ + (2E)-Dodecenoyl-CoA  (cytosol)
   Genes: NP_416843.1 or NP_418288.1
   KEGG R04100; MetaNetX MNXR108657

51. Lauroyl-CoA:(acceptor) 2,3-oxidoreductase, EC 1.3.8.8
   H+ + FAD + Lauroyl-CoA <=> FADH2 + (2E)-Dodecenoyl-CoA  (cytosol)
   Genes: NP_414756.2
   KEGG R03857; MetaNetX MNXR95299

52. (S)-3-Hydroxydodecanoyl-CoA hydro-lyase, EC 4.2.1.17
   (S)-3-Hydroxydodecanoyl-CoA <=> H2O + (2E)-Dodecenoyl-CoA  (cytosol)
   Genes: (NP_415911.1 or NP_415912.1) and (NP_416843.1 or NP_418288.1)
   KEGG R04170; MetaNetX MNXR97890

53. (S)-Hydroxydecanoyl-CoA hydro-lyase, EC 4.2.1.17
   (S)-Hydroxydecanoyl-CoA <=> H2O + (2E)-Decenoyl-CoA  (cytosol)
   Genes: (NP_415911.1 or NP_415912.1) and (NP_416843.1 or NP_418288.1)
   KEGG R04744; MetaNetX MNXR97889

54. Decanoyl-CoA:(acceptor) 2,3-oxidoreductase, EC 1.3.8.8
   H+ + FAD + Decanoyl-CoA <=> FADH2 + (2E)-Decenoyl-CoA  (cytosol)
   Genes: NP_414756.2
   KEGG R04754; MetaNetX MNXR109095

55. (S)-Hydroxyoctanoyl-CoA hydro-lyase, EC 4.2.1.17
   (S)-Hydroxyoctanoyl-CoA <=> H2O + (2E)-Octenoyl-CoA  (cytosol)
   Genes: (NP_415911.1 or NP_415912.1) and (NP_416843.1 or NP_418288.1)
   KEGG R04746; MetaNetX MNXR97888

56. Octanoyl-CoA:oxygen 2-oxidoreductase, EC 1.3.8.8
   H+ + FAD + Octanoyl-CoA <=> FADH2 + (2E)-Octenoyl-CoA  (cytosol)
   Genes: NP_414756.2
   KEGG R03777; MetaNetX MNXR95304

57. (S)-Hydroxyhexanoyl-CoA hydro-lyase, EC 4.2.1.17
   (S)-Hydroxyhexanoyl-CoA <=> H2O + (2E)-Hexenoyl-CoA  (cytosol)
   Genes: (NP_415911.1 or NP_415912.1) and (NP_416843.1 or NP_418288.1)
   KEGG R04749; MetaNetX MNXR97886

58. Hexanoyl-CoA:(acceptor) 2,3-oxidoreductase, EC 1.3.8.8
   H+ + FAD + Hexanoyl-CoA <=> FADH2 + (2E)-Hexenoyl-CoA  (cytosol)
   Genes: NP_414756.2
   KEGG R04751; MetaNetX MNXR109093

59. cis,cis-3,6-Dodecadienoyl-CoA delta3-cis-delta2-trans-isomerase, EC 5.3.3.8
   cis,cis-3,6-Dodecadienoyl-CoA <=> trans,cis-Lauro-2,6-dienoyl-CoA  (cytosol)
   Genes: NP_416843.1 or NP_418288.1
   KEGG R04756; MetaNetX MNXR109096

60. 3alpha,7alpha,24-trihydroxy-5beta-cholestanoyl-CoA:NAD+ oxidoreductase, EC 1.1.1.35
   NAD + 3alpha,7alpha,24-Trihydroxy-5beta-cholestanoyl-CoA <=> H+ + NADH + 3alpha,7alpha-Dihydroxy-5beta-24-oxocholestanoyl-CoA  (cytosol)
   Genes: NP_415913.1 and (NP_416843.1 or NP_418288.1)
   KEGG R04810; MetaNetX MNXR109134

61. acetyl-CoA C-acyltransferase, putative / 3-ketoacyl-CoA thiolase, putative, EC 2.3.1.16
   CoA + 3alpha,7alpha-Dihydroxy-5beta-24-oxocholestanoyl-CoA => Propionyl-CoA + Chenodeoxyglycocholoyl-CoA  (cytosol)
   Genes: NP_415915.1 or NP_416728.1 or NP_416844.1 or NP_417321.2 or YP_026272.1

62. 3alpha,7alpha,12alpha,24-tetrahydroxy-5beta-cholestanoyl-CoA:NAD+ oxidoreductase, EC 1.1.1.35
   NAD + 3alpha,7alpha,12alpha,24-Tetrahydroxy-5beta-cholestanoyl-CoA <=> H+ + NADH + 3alpha,7alpha,12alpha-Trihydroxy-5beta-24-oxocholestanoyl-CoA  (cytosol)
   Genes: NP_415913.1 and (NP_416843.1 or NP_418288.1)
   KEGG R04812; MetaNetX MNXR109136

63. 3alpha,7alpha,12alpha,24-tetrahydroxy-5beta-cholestanoyl-CoA:NAD+ oxidoreductase, EC 1.1.1.35
   NAD + (24R,25R)-3alpha,7alpha,12alpha,24-Tetrahydroxy-5beta-cholestan-26- oyl-CoA <=> H+ + NADH + 3alpha,7alpha,12alpha-Trihydroxy-5beta-24-oxocholestanoyl-CoA  (cytosol)
   Genes: NP_415913.1 and (NP_416843.1 or NP_418288.1)

64. (3S)-3-Hydroxyacyl-CoA:NAD+ oxidoreductase, EC 1.1.1.35
   NAD + (Hydroxymethylphenyl)succinyl-CoA <=> H+ + NADH + Benzoylsuccinyl-CoA  (cytosol)
   Genes: NP_415913.1 and (NP_416843.1 or NP_418288.1)
   KEGG R05575; MetaNetX MNXR109693

65. cis-2-Methyl-5-isopropylhexa-2,5-dienoyl-CoA hydro-lyase, EC 4.2.1.17
   H2O + cis-2-Methyl-5-isopropylhexa-2,5-dienoyl-CoA <=> 3-Hydroxy-2,6-dimethyl-5-methylene-heptanoyl-CoA  (cytosol)
   Genes: (NP_415911.1 or NP_415912.1) and (NP_416843.1 or NP_418288.1)
   KEGG R06411; MetaNetX MNXR110228

66. trans-2-Methyl-5-isopropylhexa-2,5-dienoyl-CoA hydro-lyase, EC 4.2.1.17
   H2O + trans-2-Methyl-5-isopropylhexa-2,5-dienoyl-CoA <=> 3-Hydroxy-2,6-dimethyl-5-methylene-heptanoyl-CoA  (cytosol)
   Genes: (NP_415911.1 or NP_415912.1) and (NP_416843.1 or NP_418288.1)
   KEGG R06412; MetaNetX MNXR110229

67. (S)-3-hydroxyacyl-CoA:NAD+ oxidoreductase, EC 1.1.1.35
   H+ + NADH + 3-Oxoadipyl-CoA => NAD + (3S)-3-Hydroxyadipyl-CoA  (cytosol)
   Genes: NP_415913.1 and (NP_416843.1 or NP_418288.1)
   KEGG R06941; MetaNetX MNXR100555

68. (3S)-3-hydroxyacyl-CoA hydro-lyase, EC 4.2.1.17
   H2O + 5-Carboxy-2-pentenoyl-CoA <=> H+ + (3S)-3-Hydroxyadipyl-CoA  (cytosol)
   Genes: (NP_415911.1 or NP_415912.1) and (NP_416843.1 or NP_418288.1)
   MetaNetX MNXR110666

69. FACOAL140(ISO), EC 6.2.1.2, 6.2.1.3
   ATP + CoA + fa1 => PPi + AMP + fa1coa  (cytosol)
   Genes: NP_414579.4 or NP_416319.1

70. FACOAL150(anteiso), EC 6.2.1.2, 6.2.1.3
   ATP + CoA + fa4 => PPi + AMP + fa4coa  (cytosol)
   Genes: NP_414579.4 or NP_416319.1

71. FACOAL150(ISO), EC 6.2.1.2, 6.2.1.3
   ATP + CoA + fa3 => PPi + AMP + fa3coa  (cytosol)
   Genes: NP_414579.4 or NP_416319.1

72. FACOAL160(ISO), EC 6.2.1.2, 6.2.1.3
   ATP + CoA + fa6 => PPi + AMP + fa6coa  (cytosol)
   Genes: NP_414579.4 or NP_416319.1

73. FACOAL170(anteiso), EC 6.2.1.2, 6.2.1.3
   ATP + CoA + fa12 => PPi + AMP + fa12coa  (cytosol)
   Genes: NP_414579.4 or NP_416319.1

74. FACOAL170(ISO), EC 6.2.1.2, 6.2.1.3
   ATP + CoA + fa11 => PPi + AMP + fa11coa  (cytosol)
   Genes: NP_414579.4 or NP_416319.1

75. acyl-coenzyme A ligase, EC 6.2.1.2, 6.2.1.3
   ATP + CoA + Myristic acid => PPi + H+ + AMP + Myristoyl-CoA  (cytosol)
   Genes: NP_414579.4 or NP_416319.1

76. (3S)-3-Hydroxyacyl-CoA hydro-lyase, EC 4.2.1.17
   (S)-3-Hydroxyacyl-CoA <=> H2O + trans-2-Enoyl-CoA  (cytosol)
   Genes: (NP_415911.1 or NP_415912.1) and (NP_416843.1 or NP_418288.1)
   KEGG R02685; MetaNetX MNXR107667

77. (3R)-3-Hydroxyacyl-CoA hydro-lyase, EC 4.2.1.17
   (R)-3-Hydroxyacyl-CoA <=> H2O + cis-2,3-Dehydroacyl-CoA  (cytosol)
   Genes: (NP_415911.1 or NP_415912.1) and (NP_416843.1 or NP_418288.1)
   KEGG R03224; MetaNetX MNXR108030

78. rxn07679, EC 4.2.1.17
   3-Hydroxy-OPC8-CoA <=> H2O + trans-2-Enoyl-OPC8-CoA  (cytosol)
   Genes: (NP_415911.1 or NP_415912.1) and (NP_416843.1 or NP_418288.1)
   KEGG R07889; MetaNetX MNXR111472

79. rxn07683, EC 4.2.1.17
   3-Hydroxy-OPC6-CoA <=> H2O + trans-2-Enoyl-OPC6-CoA  (cytosol)
   Genes: (NP_415911.1 or NP_415912.1) and (NP_416843.1 or NP_418288.1)
   KEGG R07893; MetaNetX MNXR111476

80. rxn07687, EC 4.2.1.17
   3-Hydroxy-OPC4-CoA <=> H2O + trans-2-Enoyl-OPC4-CoA  (cytosol)
   Genes: (NP_415911.1 or NP_415912.1) and (NP_416843.1 or NP_418288.1)
   KEGG R07897; MetaNetX MNXR111480

81. 3-hydroxy-5-methylhex-4-enoyl-CoA hydro-lyase, EC 4.2.1.17
   H2O + (2E)-5-Methylhexa-2,4-dienoyl-CoA <=> 3-Hydroxy-5-methylhex-4-enoyl-CoA  (cytosol)
   Genes: (NP_415911.1 or NP_415912.1) and (NP_416843.1 or NP_418288.1)
   KEGG R08093; MetaNetX MNXR111672

82. 3-hydroxy-5-methylhex-4-enoyl-CoA:NAD+ oxidoreductase, EC 1.1.1.35
   NAD + 3-Hydroxy-5-methylhex-4-enoyl-CoA <=> H+ + NADH + 5-Methyl-3-oxo-4-hexenoyl-CoA  (cytosol)
   Genes: NP_415913.1 and (NP_416843.1 or NP_418288.1)
   KEGG R08094; MetaNetX MNXR111673

83. 3-hydroxyacyl-CoA dehydratase (3-hydroxyoctadecanoyl-CoA), EC 4.2.1.17
   (S)-3-Hydroxyoctadecanoyl-CoA <=> H2O + (2E)-Octadecenoyl-CoA  (cytosol)
   Genes: (NP_415911.1 or NP_415912.1) and (NP_416843.1 or NP_418288.1)

84. fatty-acid-CoA ligase (decanoate transport via vectoral Co-A coupling), EC 6.2.1.2, 6.2.1.3
   ATP [cytosol] + CoA [cytosol] + H+ [extracellular space] + Decanoate [extracellular space] => PPi [cytosol] + 2 H+ [cytosol] + AMP [cytosol] + Decanoyl-CoA [cytosol]
   Genes: NP_414579.4 or NP_416319.1

85. fatty-acid-CoA ligase (dodecanoate transport via vectoral Co-A coupling), EC 6.2.1.2, 6.2.1.3
   ATP [cytosol] + CoA [cytosol] + H+ [extracellular space] + ddca [extracellular space] => PPi [cytosol] + 2 H+ [cytosol] + AMP [cytosol] + Lauroyl-CoA [cytosol]
   Genes: NP_414579.4 or NP_416319.1

86. fatty-acid-CoA ligase (tetradecanoate transport via vectoral Co-A coupling), EC 6.2.1.2, 6.2.1.3
   ATP [cytosol] + CoA [cytosol] + H+ [extracellular space] + Myristic acid [extracellular space] => PPi [cytosol] + 2 H+ [cytosol] + AMP [cytosol] + Myristoyl-CoA [cytosol]
   Genes: NP_414579.4 or NP_416319.1

87. fatty-acid-CoA ligase (tetradecenoate transport via vectoral Co-A coupling), EC 6.2.1.2, 6.2.1.3
   ATP [cytosol] + CoA [cytosol] + H+ [extracellular space] + tetradecenoate [extracellular space] => PPi [cytosol] + H+ [cytosol] + AMP [cytosol] + Tetradecenoyl-CoA [cytosol]
   Genes: NP_414579.4 or NP_416319.1

88. tetradecenoyl-coa cis-trans isomerization, EC 5.3.3.8
   Tetradecenoyl-CoA => H+ + (2E)-Tetradecenoyl-CoA  (cytosol)
   Genes: NP_416843.1 or NP_418288.1

89. fatty-acid-CoA ligase (hexadecanoate transport via vectoral Co-A coupling), EC 6.2.1.2, 6.2.1.3
   ATP [cytosol] + CoA [cytosol] + H+ [extracellular space] + Palmitate [extracellular space] => PPi [cytosol] + 2 H+ [cytosol] + AMP [cytosol] + Palmitoyl-CoA [cytosol]
   Genes: NP_414579.4 or NP_416319.1

90. fatty-acid-CoA ligase (hexadecenoate transport via vectoral Co-A coupling), EC 6.2.1.2, 6.2.1.3
   ATP [cytosol] + CoA [cytosol] + H+ [extracellular space] + hexadecenoate [extracellular space] => PPi [cytosol] + H+ [cytosol] + AMP [cytosol] + Hexadecenoyl-CoA [cytosol]
   Genes: NP_414579.4 or NP_416319.1

91. hexadecenoyl-coa cis-trans isomerization, EC 5.3.3.8
   Hexadecenoyl-CoA => H+ + (2E)-Hexadecenoyl-CoA  (cytosol)
   Genes: NP_416843.1 or NP_418288.1

92. fatty-acid-CoA ligase (octadecanoate transport via vectoral Co-A coupling), EC 6.2.1.2, 6.2.1.3
   ATP [cytosol] + CoA [cytosol] + H+ [extracellular space] + ocdca [extracellular space] => PPi [cytosol] + 2 H+ [cytosol] + AMP [cytosol] + strcoa [cytosol]
   Genes: NP_414579.4 or NP_416319.1

93. fatty-acid-CoA ligase (octadecenoate transport via vectoral Co-A coupling), EC 6.2.1.2, 6.2.1.3
   ATP [cytosol] + CoA [cytosol] + H+ [extracellular space] + octadecenoate [extracellular space] => PPi [cytosol] + H+ [cytosol] + AMP [cytosol] + Octadecenoyl-CoA [cytosol]
   Genes: NP_414579.4 or NP_416319.1

94. Octadecenoyl-coa cis-trans isomerization, EC 5.3.3.8
   Octadecenoyl-CoA => (2E)-Octadecenoyl-CoA  (cytosol)
   Genes: NP_416843.1 or NP_418288.1

95. fatty-acid-CoA ligase (hexanoate transport via vectoral Co-A coupling), EC 6.2.1.2, 6.2.1.3
   ATP [cytosol] + CoA [cytosol] + H+ [extracellular space] + Hexanoate [extracellular space] => PPi [cytosol] + 2 H+ [cytosol] + AMP [cytosol] + Hexanoyl-CoA [cytosol]
   Genes: NP_414579.4 or NP_416319.1

96. fatty-acid-CoA ligase (octanoate transport via vectoral Co-A coupling), EC 6.2.1.2, 6.2.1.3
   ATP [cytosol] + CoA [cytosol] + H+ [extracellular space] + octanoate [extracellular space] => PPi [cytosol] + 2 H+ [cytosol] + AMP [cytosol] + Octanoyl-CoA [cytosol]
   Genes: NP_414579.4 or NP_416319.1

97. 3-hydroxyacyl-CoA dehydrogenase (3-oxooctadecanoyl-CoA), EC 1.1.1.35
   NAD + (S)-3-Hydroxyoctadecanoyl-CoA => H+ + NADH + 3-Oxostearoyl-CoA  (cytosol)
   Genes: NP_415913.1 and (NP_416843.1 or NP_418288.1)

98. 3-ketoacyl-CoA thiolase, EC 2.3.1.16
   CoA + 3-Oxostearoyl-CoA => H+ + Acetyl-CoA + Palmitoyl-CoA  (cytosol)
   Genes: NP_415915.1 or NP_416728.1 or NP_416844.1 or NP_417321.2 or YP_026272.1

99. octanoyl-CoA ligase, EC 6.2.1.2, 6.2.1.3
   ATP + CoA + octanoate => PPi + H+ + AMP + Octanoyl-CoA  (cytosol)
   Genes: NP_414579.4 or NP_416319.1
   MetaNetX MNXR99205

100. fatty-acid--CoA ligase (octadecynoate), EC 6.2.1.2, 6.2.1.3
   ATP + CoA + octadecynoate => PPi + AMP + Octadecynoyl-CoA  (cytosol)
   Genes: NP_414579.4 or NP_416319.1

101. acyl-coenzyme A ligase, EC 6.2.1.2, 6.2.1.3
   ATP + CoA + ocdca => PPi + H+ + AMP + strcoa  (cytosol)
   Genes: NP_414579.4 or NP_416319.1
   MetaNetX MNXR99164

102. acyl-coenzyme A ligase, EC 6.2.1.2, 6.2.1.3
   ATP + CoA + ddca => PPi + H+ + AMP + Lauroyl-CoA  (cytosol)
   Genes: NP_414579.4 or NP_416319.1
   MetaNetX MNXR120051

103. fatty-acid--CoA ligase (decanoate), peroxisomal, EC 6.2.1.2, 6.2.1.3
   ATP + CoA + Decanoate => PPi + H+ + AMP + Decanoyl-CoA  (cytosol)
   Genes: NP_414579.4 or NP_416319.1
   MetaNetX MNXR118203

104. fatty-acid--CoA ligase (Iso-C16:1), EC 6.2.1.2, 6.2.1.3
   ATP + CoA + Fatty acid (Iso-C16:1) <=> PPi + H+ + AMP + Iso-C16:1 CoA  (cytosol)
   Genes: NP_414579.4 or NP_416319.1

105. fatty-acid--CoA ligase (anteiso-C17:1), EC 6.2.1.2, 6.2.1.3
   ATP + CoA + Fatty acid (Anteiso-C17:1) <=> PPi + H+ + AMP + Anteiso-C17:1 CoA  (cytosol)
   Genes: NP_414579.4 or NP_416319.1

106. fatty-acid--CoA ligase (Iso-C17:1), EC 6.2.1.2, 6.2.1.3
   ATP + CoA + Fatty acid (Iso-C17:1) <=> PPi + H+ + AMP + Iso-C17:1 CoA  (cytosol)
   Genes: NP_414579.4 or NP_416319.1

107. fatty-acid--CoA ligase (Iso-C14:0), EC 6.2.1.2, 6.2.1.3
   ATP + CoA + fa1 => PPi + AMP + Iso-C14:0 CoA  (cytosol)
   Genes: NP_414579.4 or NP_416319.1

108. fatty-acid--CoA ligase (anteiso-C15:0), EC 6.2.1.2, 6.2.1.3
   ATP + CoA + fa4 => PPi + AMP + Anteiso-C15:0 CoA  (cytosol)
   Genes: NP_414579.4 or NP_416319.1

109. fatty-acid--CoA ligase (Iso-C15:0), EC 6.2.1.2, 6.2.1.3
   ATP + CoA + fa3 => PPi + AMP + Iso-C15:0 CoA  (cytosol)
   Genes: NP_414579.4 or NP_416319.1

110. fatty-acid--CoA ligase (Iso-C16:0), EC 6.2.1.2, 6.2.1.3
   ATP + CoA + fa6 => PPi + AMP + Iso-C16:0 CoA  (cytosol)
   Genes: NP_414579.4 or NP_416319.1

111. fatty-acid--CoA ligase (Iso-C17:0), EC 6.2.1.2, 6.2.1.3
   ATP + CoA + fa11 => PPi + AMP + Iso-C17:0 CoA  (cytosol)
   Genes: NP_414579.4 or NP_416319.1

112. acyl coa transferase (c18:1(c9)), EC 6.2.1.2, 6.2.1.3
   ATP + CoA + Oleate => PPi + H+ + AMP + cis-octadec-9-enoyl-coa  (cytosol)
   Genes: NP_414579.4 or NP_416319.1
   MetaNetX MNXR122919

113. 3-Hydroxy-2-methylpropanoate:NAD+ oxidoreductase, EC 1.1.1.35
   NAD + (2R)-3-hydroxy-2-methylpropanoate <=> H+ + NADH + (2S)-2-methyl-3-oxopropanoate  (cytosol)
   Genes: NP_415913.1 and (NP_416843.1 or NP_418288.1)

Genes: NP_415915.1, NP_416728.1, NP_416844.1, NP_417321.2, YP_026272.1, NP_414579.4, NP_416319.1, NP_414756.2, NP_415913.1, NP_416843.1, NP_418288.1, NP_415911.1, NP_415912.1

Subsystem: oleate beta-oxidation